Organism: Saccharomyces cerevisiae
Category: Metabolite Pathway / Metabolic

## Summary
The biosynthesis of cardiolipin (CL) begins in the endoplasmic reticulum. Glycerone phosphate interacts with an NADPH resulting in the release of NADP and glycerol 3-phosphate. Glycerol 3-phosphate reacts with glycerol-3-phosphate O-acyltransferase resulting in the release of 1-acyl-sn-glycerol 3-phosphate (lysophosphatidic acid or LysoPA). The resulting compound reacts with an acyl-CoA via lysophosphatidate acyltransferase, resulting in the release of a phosphatidic acid (PA or 1,2-diacyl-sn-glycerol 3-phosphate). Phosphatidic acid is transported to the mitochondrial outer membrane. Once in, it gets transported into the mitochondrial inner membrane. The phosphatidic acid reacts with cytidine triphosphate through a phosphatidate cytidyltransferase resulting in the release of a CDP-diacylglycerol (CDP-DG). The resulting compound reacts with a glycerol 3-phosphate through a CDP-diacylglycerol-glycerol-3-phosphate 3-phosphatidyltransferase resulting in the release of cytidine monophosphate and phosphatidylglycerophosphate (PGP). PGP reacts with phosphatidylglycerophosphatase GEP4 resulting in the release of phosphatidylglycerol (PG). PG reacts with a CDP-DG through a cardiolipin synthase resulting in the release of CL and cytidine monophosphate. Cardiolipin remodelling begins with the removal of an acyl chain to form 1-monolysocardiolipin (1-MLCL) via the lipase Cld1p. This is followed by the enzyme Taz1p transferring an acyl chain from a phospholipid (e.g. phosphatidylcholine) to reform cardiolipin.

## Reactions and transport
1. Hydrogen Ion + Glycerone phosphate + NADPH => NADP + Glycerol 3-phosphate
2. (2E)-Hexadecenoyl-CoA + Glycerol 3-phosphate => Coenzyme A + 1-palmitoylglycerol 3-phosphate; enzyme: Glycerol-3-phosphate O-acyltransferase (GPT2, SCT1)
3. Palmityl-CoA + 1-palmitoylglycerol 3-phosphate => Coenzyme A + PA(10:0/16:1(9Z)); enzyme: oleoyl-CoA: lysophosphatidate acyltransferase (LOA1, ALE1, TGL4, SLC1, TGL5)
4. Transport: PA(10:0/16:1(9Z)) [Mitochondrial Outer Membrane] => PA(10:0/16:1(9Z)) [Inner Membrane]; transporter: Ups1/Mdm35p heterodimer (UPS1, MDM35)
5. Transport: PA(10:0/16:1(9Z)) [Endoplasmic Reticulum] => PA(10:0/16:1(9Z)) [Mitochondrial Outer Membrane]; transporter: ERMES COMPLEX (MMM1, MDM12, MDM10, MDM34)
6. PA(10:0/16:1(9Z)) + Cytidine triphosphate + Hydrogen Ion => CDP-DG(10:0/16:1(9Z)) + Pyrophosphate; enzyme: Phosphatidate cytidylyltransferase (CDS1, TAM41); EC 2.7.7.41
7. CDP-DG(10:0/16:1(9Z)) + Glycerol 3-phosphate => Cytidine monophosphate + PGP(16:0/16:0) + Hydrogen Ion; enzyme: CDP-diacylglycerol--glycerol-3-phosphate 3-phosphatidyltransferase (PGS1); EC 2.7.8.5
8. Water + PGP(16:0/16:0) => PG(16:0/16:0) + Phosphate; enzyme: Phosphatidylglycerophosphatase GEP4, mitochondrial (GEP4); EC 3.1.3.27
9. PG(16:0/16:0) + CDP-DG(18:0/22:1(9Z)) => Cytidine monophosphate + Hydrogen Ion + CL(10:0/16:1(9Z)/18:0/22:1(9Z)); enzyme: Cardiolipin synthase (CMP-forming) (CRD1); EC 2.7.8.41
10. CL(10:0/16:1(9Z)/18:0/22:1(9Z)) => CL(10:0/16:1(9Z)/18:0/22:1(9Z)) (the change is not specified)
11. CL(10:0/16:1(9Z)/18:0/22:1(9Z)) => 1-MLCL(0:0/10:0/16:1(9Z)/18:0); enzyme: lipase Cldp1 (CENPK1137D_3078)
12. 1-MLCL(0:0/10:0/16:1(9Z)/18:0) => 2-MLCL(10:0/16:1(9Z)/18:0/0:0)
13. 2-MLCL(10:0/16:1(9Z)/18:0/0:0) => 2-MLCL(10:0/16:1(9Z)/18:0/0:0) (the change is not specified)
14. 2-MLCL(10:0/16:1(9Z)/18:0/0:0) => CL(10:0/16:1(9Z)/18:0/22:1(9Z)); enzyme: transacylase Taz1p (CENPK1137D_1833)

## Proteins
Glycerol-3-phosphate O-acyltransferase 2 (GPT2, P36148); Glycerol-3-phosphate O-acyltransferase 1 (SCT1, P32784); acyl-CoA:lyso-phospholipid acyltransferase (ALE1, Q08548); Probable 1-acyl-sn-glycerol-3-phosphate acyltransferase (SLC1, P33333); Lipase 4 (TGL4, P36165); Lysophosphatidic acid:oleoyl-CoA acyltransferase 1 (LOA1, Q06508); Lipase 5 (TGL5, Q12043); CDP-diacylglycerol--glycerol-3-phosphate 3-phosphatidyltransferase (PGS1, P25578); Phosphatidate cytidylyltransferase, mitochondrial (TAM41, P53230); Phosphatidylglycerophosphatase GEP4, mitochondrial (GEP4, P38812); Protein UPS1, mitochondrial (UPS1, Q05776); Mitochondrial distribution and morphology protein 34 (MDM34, P53083); Phosphatidate cytidylyltransferase (CDS1, P38221); Mitochondrial distribution and morphology protein 35 (MDM35, O60200); Maintenance of mitochondrial morphology protein 1 (MMM1, P41800); Mitochondrial distribution and morphology protein 10 (MDM10, P18409); Mitochondrial distribution and morphology protein 12 (MDM12, Q92328); Cardiolipin synthase (CMP-forming) (CRD1, Q07560); lipase Cldp1 (CENPK1137D_3078, N1P9W4); transacylase Taz1p (CENPK1137D_1833, N1NWI7)

## Metabolites
(2E)-Hexadecenoyl-CoA; 1-MLCL(0:0/10:0/16:1(9Z)/18:0); 1-palmitoylglycerol 3-phosphate; 2-MLCL(10:0/16:1(9Z)/18:0/0:0); CDP-DG(10:0/16:1(9Z)); CDP-DG(18:0/22:1(9Z)); CL(10:0/16:1(9Z)/18:0/22:1(9Z)); Coenzyme A; Cytidine monophosphate; Cytidine triphosphate; Glycerol 3-phosphate; Glycerone phosphate; Hydrogen Ion; NADP; NADPH; PA(10:0/16:1(9Z)); PG(16:0/16:0); PGP(16:0/16:0); Palmityl-CoA; Phosphate; Pyrophosphate; Water

## References
PMID 8196651, PMID 7961476, PMID 15210723, PMID 7476212, PMID 8789261, PMID 9169874, PMID 11544256, PMID 8196765, PMID 24374639, PMID 7608137, PMID 1332308, PMID 8972579, PMID 8203164

Pathway: Cardiolipin Biosynthesis CL(10:0/16:1(9Z)/18:0/22:1(9Z)) (SMP0004719, PW005517)